Organism: Homo sapiens
Category: Metabolic

Reactions and transport:
1. NADH + Dihydroxyacetone phosphate + Hydrogen Ion => NAD + Glycerol 3-phosphate; enzyme: Glycerol-3-phosphate dehydrogenase [NAD(+)], cytoplasmic (GPD1)
2. Anteisoheneicosanoyl-CoA + Glycerol 3-phosphate => Coenzyme A + LPA(a-21:0/0:0); enzyme: Glycerol-3-phosphate acyltransferase 1, mitochondrial (GPAM)
3. Isotetracosanoyl-CoA + LPA(a-21:0/0:0) => Coenzyme A + PA(a-21:0/i-24:0); enzyme: 1-acyl-sn-glycerol-3-phosphate acyltransferase alpha (AGPAT1)
4. Water + PA(a-21:0/i-24:0) => DG(a-21:0/i-24:0/0:0) + Phosphate; enzyme: Phosphatidate phosphatase LPIN1 (LPIN1)
5. DG(a-21:0/i-24:0/0:0) + Decanoyl-CoA => Coenzyme A + TG(a-21:0/i-24:0/10:0); enzyme: Diacylglycerol O-acyltransferase 1 (DGAT1)

Linked pathways:
Glycolysis via Dihydroxyacetone phosphate

Proteins:
Glycerol-3-phosphate acyltransferase 1, mitochondrial (GPAM, Q9HCL2); Glycerol-3-phosphate dehydrogenase [NAD(+)], cytoplasmic (GPD1, P21695); 1-acyl-sn-glycerol-3-phosphate acyltransferase alpha (AGPAT1, Q99943); Diacylglycerol O-acyltransferase 1 (DGAT1, O75907); Phosphatidate phosphatase LPIN1 (LPIN1, Q14693)

Metabolites:
Anteisoheneicosanoyl-CoA; Coenzyme A; DG(a-21:0/i-24:0/0:0); Decanoyl-CoA; Dihydroxyacetone phosphate; Glycerol 3-phosphate; Hydrogen Ion; Isotetracosanoyl-CoA; LPA(a-21:0/0:0); NAD; NADH; PA(a-21:0/i-24:0); Phosphate; TG(a-21:0/i-24:0/10:0); Water

Description:
A triglyceride (TG, triacylglycerol, TAG, or triacylglyceride) is an ester derived from glycerol and three fatty acids. Triglycerides are the main constituents of body fat in humans and other animals, as well as vegetable fat. They are also present in the blood to enable the bidirectional transference of adipose fat and blood glucose from the liver, and are a major component of human skin oils. (Wikipedia) De novo biosynthesis of triglycerides is also known as the phosphatidic acid pathway, and it is mainly associated with the liver and adipose tissue. All membrane-localized enzymes are coloured dark green in the image. First, dihydroxyacetone phosphate (or glycerone phosphate) from glycolysis is used by the cytosolic enzyme glycerol-3-phosphate dehydrogenase [NAD(+)] to synthesize sn-glycerol 3-phosphate. Second, the mitochondrial outer membrane enzyme glycerol-3-phosphate acyltransferase esterifies an acyl-group to the sn-1 position of sn-glycerol 3-phosphate to form 1-acyl-sn-glycerol 3-phosphate (lysophosphatidic acid or LPA). The next three steps are localized to the endoplasmic reticulum membrane. The enzyme 1-acyl-sn-glycerol-3-phosphate acyltransferase converts LPA into phosphatidic acid (1,2-diacyl-sn-glycerol 3-phosphate) by esterifying an acyl-group to the sn-2 position of the glycerol backbone. Next, magnesium-dependent phosphatidate phosphatase catalyzes the conversion of phosphatidic acid into diacylglycerol. Last, the enzyme diacylglycerol O-acyltransferase synthesizes triacylglycerol from diacylglycerol and a fatty acyl-CoA.

References:
PMID 18238778, PMID 21873652, PMID 16214399, PMID 8944226, PMID 24549054, PMID 7772607, PMID 14702039, PMID 17974005

Pathway: De Novo Triacylglycerol Biosynthesis TG(a-21:0/i-24:0/10:0) (SMP0038706, PW039610)